A KEGG organism pathway
Organism: Bacillus thuringiensis HD-789 (Prokaryotes > Bacteria > Bacilli > Bacillus) (part 2 of 3)
Projected from a reference pathway through KEGG orthologs, so not all of it need apply to this organism.

Reaction sequence 14:
3. (2R,3S)-3-Isopropylmalate => 4-Methyl-2-oxopentanoate. (2R,3S)-3-Isopropylmalate + NAD+ <=> (2S)-2-Isopropyl-3-oxosuccinate + NADH + H+ (R04426, EC 1.1.1.85). Catalysed by 3-isopropylmalate dehydrogenase: BTF1_04710. Then: 4-Methyl-2-oxopentanoate + CO2 <=> (2S)-2-Isopropyl-3-oxosuccinate (R01652). Non-enzymatic.

Reaction sequence 15:
1. D-Glucose 1-phosphate <=> dTDP-glucose. dTTP + D-Glucose 1-phosphate <=> Diphosphate + dTDP-glucose (R02328, EC 2.7.7.24). Catalysed by glucose-1-phosphate thymidylyltransferase: BTF1_03810.
2. dTDP-glucose <=> dTDP-4-oxo-6-deoxy-D-glucose. dTDP-glucose <=> dTDP-4-oxo-6-deoxy-D-glucose + H2O (R06513, EC 4.2.1.46). Catalysed by dTDP-glucose 4,6-dehydratase: BTF1_03820.
3. dTDP-4-oxo-6-deoxy-D-glucose <=> dTDP-4-dehydro-beta-L-rhamnose (R06514, EC 5.1.3.13). Catalysed by dTDP-4-dehydrorhamnose 3,5-epimerase: BTF1_03815.
4. dTDP-4-dehydro-beta-L-rhamnose <=> dTDP-L-rhamnose. dTDP-L-rhamnose + NADP+ <=> dTDP-4-dehydro-beta-L-rhamnose + NADPH + H+ (R02777, EC 1.1.1.133). Catalysed by dTDP-4-dehydrorhamnose reductase: BTF1_03825.

Reaction sequence 16:
1. Dimethylallyl diphosphate + Isopentenyl diphosphate <=> Geranyl diphosphate. Dimethylallyl diphosphate + Isopentenyl diphosphate <=> Diphosphate + Geranyl diphosphate (R01658, EC 2.5.1.1). Catalysed by geranylgeranyl diphosphate synthase, type II: BTF1_19290.
2. Geranyl diphosphate + Isopentenyl diphosphate <=> trans,trans-Farnesyl diphosphate. Geranyl diphosphate + Isopentenyl diphosphate <=> Diphosphate + trans,trans-Farnesyl diphosphate (R02003, EC 2.5.1.10). Catalysed by geranylgeranyl diphosphate synthase, type II: BTF1_19290.
3. trans,trans-Farnesyl diphosphate + Isopentenyl diphosphate <=> Geranylgeranyl diphosphate. trans,trans-Farnesyl diphosphate + Isopentenyl diphosphate <=> Diphosphate + Geranylgeranyl diphosphate (R02061, EC 2.5.1.29). Catalysed by geranylgeranyl diphosphate synthase, type II: BTF1_19290.

Reaction sequence 17:
1. L-Serine <=> O-Acetyl-L-serine. L-Serine + Acetyl-CoA <=> O-Acetyl-L-serine + CoA (R00586, EC 2.3.1.30). Catalysed by serine O-acetyltransferase: BTF1_26465.
2. O-Acetyl-L-serine + Hydrogen sulfide <=> L-Cysteine. O-Acetyl-L-serine + Hydrogen sulfide <=> L-Cysteine + Acetate (R00897, EC 2.5.1.47). Catalysed by cysteine synthase: BTF1_06565, BTF1_12170, BTF1_26365.

Reaction sequence 18 (genes listed for only part of it):
1. L-Glutamate <=> L-Glutamyl-tRNA(Glu). Reaction R05578. No gene is listed for this step.
2. L-Glutamyl-tRNA(Glu) <=> (S)-4-Amino-5-oxopentanoate. Reaction R04109 (hemA), as in step 1 of reaction sequence 7.
3. (S)-4-Amino-5-oxopentanoate <=> 5-Aminolevulinate. Reaction R02272 (BTF1_00365, BTF1_20910), as in step 2 of reaction sequence 7.
4. 5-Aminolevulinate <=> Porphobilinogen. Reaction R00036 (BTF1_20915), as in step 3 of reaction sequence 7.
5. Porphobilinogen <=> Hydroxymethylbilane. Reaction R00084 (hemC), as in step 4 of reaction sequence 7.
6. Hydroxymethylbilane <=> Uroporphyrinogen III. Reaction R03165 (hemD, BTF1_08165), as in step 5 of reaction sequence 7.
7. Uroporphyrinogen III <=> Coproporphyrinogen III. Uroporphyrinogen III <=> Coproporphyrinogen III + 4 CO2 (R03197, EC 4.1.1.37). Catalysed by uroporphyrinogen decarboxylase: hemE (BTF1_03100).
8. Coproporphyrinogen III <=> Protoporphyrinogen IX. Coproporphyrinogen III + 2 S-Adenosyl-L-methionine <=> Protoporphyrinogen IX + 2 CO2 + 2 L-Methionine + 2 5'-Deoxyadenosine (R06895, EC 1.3.98.3). Catalysed by oxygen-independent coproporphyrinogen III oxidase: BTF1_02000, BTF1_20200.
9. Protoporphyrinogen IX <=> Protoporphyrin. Protoporphyrinogen IX + 3 Oxygen <=> Protoporphyrin + 3 Hydrogen peroxide (R03222, EC 1.3.3.4). Catalysed by protoporphyrinogen/coproporphyrinogen III oxidase: BTF1_03110, BTF1_09240.
10. Protoporphyrin <=> Heme. Protoporphyrin + Fe2+ <=> Heme + 2 H+ (R00310, EC 4.98.1.1). Catalysed by protoporphyrin/coproporphyrin ferrochelatase: BTF1_03105, BTF1_03465.

Reaction sequence 19 (genes listed for only part of it):
1. Ammonia <=> L-Glutamine. ATP + L-Glutamate + Ammonia <=> ADP + Orthophosphate + L-Glutamine (R00253, EC 6.3.1.2). Catalysed by glutamine synthetase: BTF1_16555.
2. L-Glutamine <=> Carbamoyl phosphate. 2 ATP + L-Glutamine + HCO3- + H2O <=> 2 ADP + Orthophosphate + L-Glutamate + Carbamoyl phosphate (R00575, EC 6.3.5.5). Catalysed by carbamoyl-phosphate synthase large subunit: carB (BTF1_17725); carbamoyl-phosphate synthase small subunit: BTF1_17730.
3. Carbamoyl phosphate <=> L-Citrulline. Carbamoyl phosphate + L-Ornithine <=> Orthophosphate + L-Citrulline (R01398, EC 2.1.3.3). Catalysed by ornithine carbamoyltransferase: BTF1_18960, BTF1_27945.
4. L-Citrulline <=> N-(L-Arginino)succinate. ATP + L-Citrulline + L-Aspartate <=> AMP + Diphosphate + N-(L-Arginino)succinate (R01954, EC 6.3.4.5). Catalysed by argininosuccinate synthase: BTF1_21695.
5. N-(L-Arginino)succinate <=> L-Arginine. N-(L-Arginino)succinate <=> Fumarate + L-Arginine (R01086, EC 4.3.2.1). Catalysed by argininosuccinate lyase: BTF1_15500, BTF1_21690.
6. L-Arginine <=> CO2 + Ammonia. Reaction R13308. No gene is listed for this step.

Reaction sequence 20 (genes listed for only part of it):
1. D-Glucose 1-phosphate <=> ADP-glucose. ATP + D-Glucose 1-phosphate <=> Diphosphate + ADP-glucose (R00948, EC 2.7.7.27). Catalysed by glucose-1-phosphate adenylyltransferase: BTF1_22965, glgC (BTF1_22970).
2. ADP-glucose <=> Amylose. ADP-glucose + Amylose <=> ADP + Amylose (R02421, EC 2.4.1.21). Catalysed by starch synthase: glgA (BTF1_22960).
3. Amylose <=> Starch (R02110, EC 2.4.1.18). Catalysed by 1,4-alpha-glucan branching enzyme: BTF1_22975.
4. Starch <=> Maltodextrin. Reaction R11261. No gene is listed for this step.
5. Maltodextrin <=> 1-alpha-D-[(1->4)-alpha-D-Glucosyl](n-1)-alpha-D-glucopyranoside. Reaction R01824. No gene is listed for this step.
6. 1-alpha-D-[(1->4)-alpha-D-Glucosyl](n-1)-alpha-D-glucopyranoside <=> alpha,alpha-Trehalose. Reaction R11256. No gene is listed for this step.

Further reactions:
* 3-Oxo-OPC8-CoA <=> OPC6-CoA. OPC6-CoA + Acetyl-CoA <=> CoA + 3-Oxo-OPC8-CoA (R07891, EC 2.3.1.16). Catalysed by acetyl-CoA acyltransferase: BTF1_23555.
* 3-Oxo-OPC6-CoA <=> OPC4-CoA. OPC4-CoA + Acetyl-CoA <=> CoA + 3-Oxo-OPC6-CoA (R07895, EC 2.3.1.16). Catalysed by acetyl-CoA acyltransferase: BTF1_23555.
* 3-Oxo-OPC4-CoA <=> (+)-7-Isojasmonic acid CoA. (+)-7-Isojasmonic acid CoA + Acetyl-CoA <=> CoA + 3-Oxo-OPC4-CoA (R07899, EC 2.3.1.16). Catalysed by acetyl-CoA acyltransferase: BTF1_23555.
* Acetyl-CoA <=> Acetoacetyl-CoA. 2 Acetyl-CoA <=> CoA + Acetoacetyl-CoA (R00238, EC 2.3.1.16, 2.3.1.9). Catalysed by acetyl-CoA C-acetyltransferase: BTF1_16175, BTF1_18425, BTF1_25125; acetyl-CoA acyltransferase: BTF1_23555.
* 2-Phosphoglycolate <=> Glycolate. 2-Phosphoglycolate + H2O <=> Glycolate + Orthophosphate (R01334, EC 3.1.3.18). Catalysed by phosphoglycolate phosphatase: BTF1_08375, BTF1_08445, BTF1_27670.
* Glycolate + Oxygen <=> Glyoxylate + Hydrogen peroxide (R00475, EC 1.1.3.15). Catalysed by glycolate dehydrogenase FAD-linked subunit: BTF1_04190; glycolate dehydrogenase iron-sulfur subunit: BTF1_04185.
* Hydrogen peroxide <=> Oxygen. 2 Hydrogen peroxide <=> Oxygen + 2 H2O (R00009, EC 1.11.1.6). Catalysed by catalase: BTF1_01880, BTF1_03470, BTF1_12550, BTF1_22440.
* Glycine <=> L-Serine. 5,10-Methylenetetrahydrofolate + Glycine + H2O <=> Tetrahydrofolate + L-Serine (R00945, EC 2.1.2.1). Catalysed by glycine hydroxymethyltransferase: glyA (BTF1_24960).
* Hydroxypyruvate <=> D-Glycerate. D-Glycerate + NAD+ <=> Hydroxypyruvate + NADH + H+ (R01388, EC 1.1.1.81). Catalysed by glyoxylate/hydroxypyruvate/2-ketogluconate reductase: BTF1_23045.
* Hydroxypyruvate <=> D-Glycerate. D-Glycerate + NADP+ <=> Hydroxypyruvate + NADPH + H+ (R01392, EC 1.1.1.79, 1.1.1.81). Catalysed by glyoxylate/hydroxypyruvate/2-ketogluconate reductase: BTF1_23045.
* Glycine <=> Ammonia. Glycine + Tetrahydrofolate + NAD+ <=> 5,10-Methylenetetrahydrofolate + Ammonia + CO2 + NADH + H+ (R01221, EC 1.4.1.27). Catalysed by glycine cleavage system P protein (glycine dehydrogenase) subunit 1: BTF1_19505; glycine cleavage system P protein (glycine dehydrogenase) subunit 2: BTF1_19500; dihydrolipoyl dehydrogenase: BTF1_10495, acoL (BTF1_11380), BTF1_18150, BTF1_19140; glycine cleavage system T protein (aminomethyltransferase): gcvT (BTF1_19510); glycine cleavage system H protein: BTF1_23500.
* 2-Methoxy-6-all-trans-polyprenyl-1,4-benzoquinol <=> 5-Methoxy-2-methyl-3-(all-trans-polyprenyl)benzene-1,4-diol. S-Adenosyl-L-methionine + 2-Methoxy-6-all-trans-polyprenyl-1,4-benzoquinol <=> S-Adenosyl-L-homocysteine + 5-Methoxy-2-methyl-3-(all-trans-polyprenyl)benzene-1,4-diol (R09737, EC 2.1.1.201). Catalysed by demethylmenaquinone methyltransferase / 2-methoxy-6-polyprenyl-1,4-benzoquinol methylase: ubiE.
* D-Mannose 6-phosphate <=> D-Mannose 1-phosphate (R01818, EC 5.4.2.8). Catalysed by mannose-1-phosphate guanylyltransferase / phosphomannomutase: BTF1_19710.
* D-Mannose 1-phosphate <=> GDP-mannose. GTP + D-Mannose 1-phosphate <=> Diphosphate + GDP-mannose (R00885, EC 2.7.7.13). Catalysed by mannose-1-phosphate guanylyltransferase / phosphomannomutase: BTF1_19710.
* Anthraniloyl-CoA <=> 2-Methylquinolin-4-ol. Anthraniloyl-CoA + 2 Malonyl-CoA <=> 2-Methylquinolin-4-ol + 3 CO2 + 3 CoA (R12049, EC 2.3.1.-). Catalysed by acyl carrier protein: acpP (BTF1_17540).
* Indoleglycerol phosphate <=> Indole. Indoleglycerol phosphate <=> Indole + D-Glyceraldehyde 3-phosphate (R02340, EC 4.2.1.20). Catalysed by tryptophan synthase alpha chain: trpA; tryptophan synthase beta chain: BTF1_03935.
* L-Methionine <=> S-Adenosyl-L-methionine. Orthophosphate + Diphosphate + S-Adenosyl-L-methionine <=> ATP + L-Methionine + H2O (R00177, EC 2.5.1.6). Catalysed by S-adenosylmethionine synthetase: BTF1_22365.
* L-4-Hydroxyphenylglycine + L-Arginine + L-Serine <=> Nocardicin G. 5 ATP + 3 L-4-Hydroxyphenylglycine + L-Arginine + L-Serine + H2O <=> 5 AMP + 5 Diphosphate + Nocardicin G + L-4-Hydroxyphenylglycyl-L-arginine (R10880). Catalysed by MbtH protein: BTF1_09050.
* Chorismate <=> Prephenate (R01715, EC 5.4.99.5). Catalysed by 3-deoxy-7-phosphoheptulonate synthase / chorismate mutase: BTF1_12260.
* Prephenate <=> Phenylpyruvate. Prephenate <=> Phenylpyruvate + H2O + CO2 (R01373, EC 4.2.1.51). Catalysed by prephenate dehydratase: BTF1_20780.
* Phenylpyruvate <=> L-Phenylalanine. L-Phenylalanine + 2-Oxoglutarate <=> Phenylpyruvate + L-Glutamate (R00694, EC 2.6.1.1, 2.6.1.9). Catalysed by aspartate aminotransferase: BTF1_05430; histidinol-phosphate aminotransferase: BTF1_05295, BTF1_12250.
* Fe-coproporphyrin III <=> Heme. Fe-coproporphyrin III + 2 Hydrogen peroxide <=> Heme + 2 CO2 + 4 H2O (R11522, EC 1.3.98.5). Catalysed by hydrogen peroxide-dependent heme synthase: BTF1_25425.
* L-Arogenate <=> L-Phenylalanine. L-Arogenate <=> L-Phenylalanine + H2O + CO2 (R00691, EC 4.2.1.51). Catalysed by prephenate dehydratase: BTF1_20780.
* L-Glutamate + L-Cysteine => gamma-L-Glutamyl-L-cysteine. ATP + L-Glutamate + L-Cysteine <=> ADP + Orthophosphate + gamma-L-Glutamyl-L-cysteine (R00894, EC 6.3.2.2). Catalysed by glutamate---cysteine ligase: BTF1_10535.
* trans,trans-Farnesyl diphosphate <=> di-trans,poly-cis-Undecaprenyl diphosphate. trans,trans-Farnesyl diphosphate + 8 Isopentenyl diphosphate <=> di-trans,poly-cis-Undecaprenyl diphosphate + 8 Diphosphate (R06447, EC 2.5.1.31). Catalysed by undecaprenyl diphosphate synthase: BTF1_17405.
* trans,trans-Farnesyl diphosphate <=> all-trans-Heptaprenyl diphosphate. trans,trans-Farnesyl diphosphate + 4 Isopentenyl diphosphate <=> all-trans-Heptaprenyl diphosphate + 4 Diphosphate (R09247, EC 2.5.1.30). Catalysed by heptaprenyl diphosphate synthase component 1: BTF1_05265; heptaprenyl diphosphate synthase component 2: BTF1_05275.
* Acyl-carrier protein + Malonyl-CoA <=> Malonyl-[acyl-carrier protein]. Malonyl-CoA + Acyl-carrier protein <=> CoA + Malonyl-[acyl-carrier protein] (R01626, EC 2.3.1.39). Catalysed by [acyl-carrier-protein] S-malonyltransferase: BTF1_17550.
* Acetyl-CoA <=> Malonyl-CoA. ATP + Acetyl-CoA + HCO3- <=> ADP + Orthophosphate + Malonyl-CoA (R00742, EC 6.4.1.2). Catalysed by acetyl-CoA carboxylase, biotin carboxylase subunit: BTF1_09940, BTF1_19320; acetyl-CoA carboxylase carboxyl transferase subunit alpha: BTF1_13380, BTF1_21545; acetyl-CoA carboxylase carboxyl transferase subunit beta: BTF1_21550; acetyl-CoA carboxylase biotin carboxyl carrier protein: BTF1_09945, BTF1_19325.
* Acetaldehyde <=> Acetate. Acetaldehyde + NAD+ + H2O <=> Acetate + NADH + H+ (R00710, EC 1.2.1.3). Catalysed by aldehyde dehydrogenase (NAD+): BTF1_04130, BTF1_11690, BTF1_15525.
* Acetate <=> Acetyl-CoA. ATP + Acetate + CoA <=> AMP + Diphosphate + Acetyl-CoA (R00235, EC 6.2.1.1). Catalysed by acetyl-CoA synthetase: BTF1_09965, BTF1_21775, BTF1_21850.
* Propanoyl-CoA + Acetyl-CoA <=> 2-Methylacetoacetyl-CoA. Propanoyl-CoA + Acetyl-CoA <=> CoA + 2-Methylacetoacetyl-CoA (R00927, EC 2.3.1.16). Catalysed by acetyl-CoA acyltransferase: BTF1_23555.
* Malonyl-CoA <=> Dodecanoyl-[acyl-carrier protein]. Malonyl-CoA + Acetyl-CoA <=> Dodecanoyl-[acyl-carrier protein] (R11671). Catalysed by 3-oxoacyl-[acyl-carrier protein] reductase: BTF1_09640, BTF1_13400, BTF1_14045, fabG (BTF1_15530), fabG (BTF1_16980), fabG (BTF1_17545), fabG (BTF1_21665), BTF1_26845; enoyl-[acyl-carrier protein] reductase I: BTF1_03830; [acyl-carrier-protein] S-malonyltransferase: BTF1_17550.
* L-Aspartate <=> Oxaloacetate. L-Aspartate + 2-Oxoglutarate <=> Oxaloacetate + L-Glutamate (R00355, EC 2.6.1.1). Catalysed by aspartate aminotransferase: BTF1_05430.
* Oxaloacetate <=> Phosphoenolpyruvate. ATP + Oxaloacetate <=> ADP + Phosphoenolpyruvate + CO2 (R00341, EC 4.1.1.49). Catalysed by phosphoenolpyruvate carboxykinase (ATP): BTF1_22370.
* sn-Glycerol 1-phosphate <=> Heptaprenylglyceryl phosphate. sn-Glycerol 1-phosphate + all-trans-Heptaprenyl diphosphate <=> Heptaprenylglyceryl phosphate + Diphosphate (R12699, EC 2.5.1.-). Catalysed by heptaprenylglyceryl phosphate synthase: BTF1_27575.
* Heptaprenylglycerol <=> Diacetylheptaprenylglycerol. Heptaprenylglycerol + 2 Acetyl-CoA <=> Diacetylheptaprenylglycerol + 2 CoA (R12701, EC 2.3.1.-). Catalysed by heptaprenylglycerol acetyltransferase: BTF1_24180.
* Pyruvate <=> Phosphoenolpyruvate. ATP + Pyruvate <=> ADP + Phosphoenolpyruvate (R00200, EC 2.7.1.40). Catalysed by pyruvate kinase: BTF1_14025, BTF1_21535.
* Pyruvate <=> Acetyl-CoA. Pyruvate + CoA + NAD+ <=> Acetyl-CoA + CO2 + NADH + H+ (R00209, EC 1.2.1.104). Catalysed by pyruvate dehydrogenase E1 component subunit alpha: BTF1_18165; pyruvate dehydrogenase E1 component subunit beta: BTF1_18160; dihydrolipoyl dehydrogenase: BTF1_10495, acoL, BTF1_18150, BTF1_19140; pyruvate dehydrogenase E2 component (dihydrolipoyllysine-residue acetyltransferase): BTF1_11385, BTF1_18155.
* Pyruvate <=> Acetyl-CoA. 2 Reduced ferredoxin + Acetyl-CoA + CO2 + 2 H+ <=> 2 Oxidized ferredoxin + Pyruvate + CoA (R01196, EC 1.2.7.11). Catalysed by 2-oxoglutarate/2-oxoacid ferredoxin oxidoreductase subunit alpha: BTF1_16925; 2-oxoglutarate/2-oxoacid ferredoxin oxidoreductase subunit beta: BTF1_16920.
* Dopamine <=> 3,4-Dihydroxyphenylacetaldehyde. Dopamine + H2O + Oxygen <=> 3,4-Dihydroxyphenylacetaldehyde + Ammonia + Hydrogen peroxide (R04300, EC 1.4.3.4). Catalysed by monoamine oxidase: BTF1_07005, BTF1_07470.
* L-Tyrosine <=> 3-(4-Hydroxyphenyl)pyruvate. L-Tyrosine + 2-Oxoglutarate <=> 3-(4-Hydroxyphenyl)pyruvate + L-Glutamate (R00734, EC 2.6.1.1, 2.6.1.9). Catalysed by aspartate aminotransferase: BTF1_05430; histidinol-phosphate aminotransferase: BTF1_05295, BTF1_12250.
* Dimethylallyl diphosphate <=> tRNA containing 6-isopentenyladenosine. Dimethylallyl diphosphate + tRNA adenine <=> Diphosphate + tRNA containing 6-isopentenyladenosine (R01122, EC 2.5.1.75). Catalysed by tRNA dimethylallyltransferase: miaA (BTF1_16610).
* Dimethylallyl diphosphate <=> 1-Hydroxy-2-methyl-2-butenyl 4-diphosphate. Dimethylallyl diphosphate + 2 Oxidized ferredoxin + H2O <=> 1-Hydroxy-2-methyl-2-butenyl 4-diphosphate + 2 Reduced ferredoxin + 2 H+ (R08210, EC 1.17.7.4). Catalysed by 4-hydroxy-3-methylbut-2-en-1-yl diphosphate reductase: ispH.
* Menaquinone <=> Menaquinol. Menaquinone + H+ + NADH <=> Menaquinol + NAD+ (R02964, EC 1.6.5.2). Catalysed by NAD(P)H dehydrogenase (quinone): BTF1_13915, BTF1_23345.
* Isochorismate <=> (2S,3S)-2,3-Dihydro-2,3-dihydroxybenzoate. Isochorismate + H2O <=> (2S,3S)-2,3-Dihydro-2,3-dihydroxybenzoate + Pyruvate (R03037, EC 3.3.2.1). Catalysed by bifunctional isochorismate lyase / aryl carrier protein: BTF1_09040.
* (2S,3S)-2,3-Dihydro-2,3-dihydroxybenzoate <=> 2,3-Dihydroxybenzoate. (2S,3S)-2,3-Dihydro-2,3-dihydroxybenzoate + NAD+ <=> 2,3-Dihydroxybenzoate + NADH + H+ (R01505, EC 1.3.1.28). Catalysed by 2,3-dihydro-2,3-dihydroxybenzoate dehydrogenase: BTF1_09025.
* 2,3-Dihydroxybenzoate <=> Enterochelin. 6 ATP + 3 2,3-Dihydroxybenzoate + 3 L-Serine <=> Enterochelin + 6 AMP + 6 Diphosphate (R07644, EC 6.3.2.14). Catalysed by bifunctional isochorismate lyase / aryl carrier protein: BTF1_09040; 2,3-dihydroxybenzoate---[aryl-carrier protein] ligase: BTF1_09035.
* Phylloquinol <=> Phylloquinone. Phylloquinone + NADH + H+ <=> Phylloquinol + NAD+ (R03816, EC 1.6.5.2). Catalysed by NAD(P)H dehydrogenase (quinone): BTF1_13915, BTF1_23345.
* (S)-2-Acetolactate <=> (R)-Acetoin. (S)-2-Acetolactate <=> (R)-Acetoin + CO2 (R02948, EC 4.1.1.5). Catalysed by acetolactate decarboxylase: BTF1_01970.
* L-Valine <=> 3-Methyl-2-oxobutanoic acid. L-Valine + H2O + NAD+ <=> 3-Methyl-2-oxobutanoic acid + Ammonia + NADH + H+ (R01434, EC 1.4.1.9). Catalysed by leucine dehydrogenase: BTF1_19150.
* L-Isoleucine <=> (S)-3-Methyl-2-oxopentanoic acid. L-Isoleucine + NAD+ + H2O <=> (S)-3-Methyl-2-oxopentanoic acid + Ammonia + NADH + H+ (R02196, EC 1.4.1.9). Catalysed by leucine dehydrogenase: BTF1_19150.
* 2-Oxoglutarate <=> Succinyl-CoA. 2 Reduced ferredoxin + Succinyl-CoA + CO2 + 2 H+ <=> 2 Oxidized ferredoxin + 2-Oxoglutarate + CoA (R01197, EC 1.2.7.11, 1.2.7.3). Catalysed by 2-oxoglutarate/2-oxoacid ferredoxin oxidoreductase subunit alpha: BTF1_16925; 2-oxoglutarate/2-oxoacid ferredoxin oxidoreductase subunit beta: BTF1_16920.
* 2-Oxoglutarate <=> Succinyl-CoA. 2-Oxoglutarate + CoA + NAD+ <=> Succinyl-CoA + CO2 + NADH + H+ (R08549, EC 1.2.1.105). Catalysed by 2-oxoglutarate dehydrogenase E1 component: sucA (BTF1_04010); dihydrolipoyl dehydrogenase: BTF1_10495, acoL, BTF1_18150, BTF1_19140; 2-oxoglutarate dehydrogenase E2 component (dihydrolipoamide succinyltransferase): BTF1_04005.
* L-Glutamate <=> 2-Oxoglutarate. 2 L-Glutamate + NADP+ <=> L-Glutamine + 2-Oxoglutarate + NADPH + H+ (R00114, EC 1.4.1.13). Catalysed by glutamate synthase (NADPH) large chain: BTF1_00360.
* L-Glutamate <=> L-Glutamyl 5-phosphate. ATP + L-Glutamate <=> ADP + L-Glutamyl 5-phosphate (R00239, EC 2.7.2.11). Catalysed by glutamate 5-kinase: BTF1_12405.
* L-Glutamate <=> N-Acetyl-L-glutamate. Acetyl-CoA + L-Glutamate <=> CoA + N-Acetyl-L-glutamate (R00259, EC 2.3.1.1). Catalysed by amino-acid N-acetyltransferase: BTF1_01820; glutamate N-acetyltransferase / amino-acid N-acetyltransferase: argJ (BTF1_18975).
* N-Acetyl-L-glutamate <=> N-Acetyl-L-glutamate 5-phosphate. ATP + N-Acetyl-L-glutamate <=> ADP + N-Acetyl-L-glutamate 5-phosphate (R02649, EC 2.7.2.8). Catalysed by acetylglutamate kinase: BTF1_18970.
* Uroporphyrinogen I <=> Coproporphyrinogen I. Uroporphyrinogen I <=> Coproporphyrinogen I + 4 CO2 (R04972, EC 4.1.1.37). Catalysed by uroporphyrinogen decarboxylase: hemE.
* Coproporphyrinogen III <=> Coproporphyrin III. Coproporphyrinogen III + 3 Oxygen <=> Coproporphyrin III + 3 Hydrogen peroxide (R04178, EC 1.3.3.15). Catalysed by protoporphyrinogen/coproporphyrinogen III oxidase: BTF1_03110, BTF1_09240.
* Heme <=> Heme O. Heme + H2O + trans,trans-Farnesyl diphosphate <=> Heme O + Diphosphate (R07411, EC 2.5.1.141). Catalysed by heme o synthase: BTF1_18025.
* Heme O <=> Heme A. Heme O + H2O + 2 Acceptor <=> Heme A + 2 Reduced acceptor (R07412, EC 1.17.99.9). Catalysed by heme a synthase: BTF1_18030.
* Heme <=> 5-Oxo-delta-bilirubin. Heme + 5 Reduced acceptor + 4 Oxygen <=> 5-Oxo-delta-bilirubin + Fe2+ + Formaldehyde + 5 Acceptor + 4 H2O (R10468, EC 1.14.99.48). Catalysed by heme oxygenase (staphylobilin-producing): BTF1_12380, BTF1_21250.
* 3-Phospho-D-glycerate <=> 3-Phospho-D-glyceroyl phosphate. ATP + 3-Phospho-D-glycerate <=> ADP + 3-Phospho-D-glyceroyl phosphate (R01512, EC 2.7.2.3). Catalysed by phosphoglycerate kinase: pgk (BTF1_24075).
* 3-Phospho-D-glycerate <=> 3-Phosphonooxypyruvate. 3-Phospho-D-glycerate + NAD+ <=> 3-Phosphonooxypyruvate + NADH + H+ (R01513, EC 1.1.1.95). Catalysed by D-3-phosphoglycerate dehydrogenase / 2-oxoglutarate reductase: BTF1_13660.
* L-Serine <=> Pyruvate. L-Serine <=> Pyruvate + Ammonia (R00220, EC 4.3.1.17, 4.3.1.19). Catalysed by L-serine dehydratase: BTF1_19005, BTF1_19010; threonine dehydratase: BTF1_06660, BTF1_09455.
* O-Phospho-L-serine <=> 3-Phosphonooxypyruvate. O-Phospho-L-serine + 2-Oxoglutarate <=> 3-Phosphonooxypyruvate + L-Glutamate (R04173, EC 2.6.1.52). Catalysed by phosphoserine aminotransferase: BTF1_13665.
* L-Cystathionine <=> L-Cysteine. L-Cystathionine + H2O <=> L-Cysteine + Ammonia + 2-Oxobutanoate (R01001, EC 4.4.1.1). Catalysed by cystathionine gamma-lyase / homocysteine desulfhydrase: BTF1_20465.
* L-Cystathionine <=> L-Homocysteine. L-Cystathionine + H2O <=> L-Homocysteine + Ammonia + Pyruvate (R01286, EC 4.4.1.13). Catalysed by cysteine-S-conjugate beta-lyase: BTF1_19655; cysteine-S-conjugate beta-lyase: BTF1_23060, BTF1_31991.
* L-Homocysteine <=> L-Methionine. 5-Methyltetrahydrofolate + L-Homocysteine <=> Tetrahydrofolate + L-Methionine (R00946, EC 2.1.1.13). Catalysed by 5-methyltetrahydrofolate--homocysteine methyltransferase: BTF1_19640; methionine synthase / methylenetetrahydrofolate reductase (NADH): BTF1_19645.
* 2-(2'-Methylthio)ethylmalic acid <=> 3-(2'-Methylthio)ethylmalic acid (R08620, EC 4.2.1.170). Catalysed by 3-isopropylmalate/(R)-2-methylmalate dehydratase large subunit: BTF1_04715.
* 2-Oxo-5-methylthiopentanoic acid <=> Homomethionine. 2-Oxo-5-methylthiopentanoic acid + L-Amino acid <=> Homomethionine + 2-Oxo acid (R08622, EC 2.6.1.-). Catalysed by branched-chain amino acid aminotransferase: BTF1_04685, BTF1_06635.
* L-Homocysteine <=> L-Methionine. 5-Methyltetrahydropteroyltri-L-glutamate + L-Homocysteine <=> Tetrahydropteroyltri-L-glutamate + L-Methionine (R04405, EC 2.1.1.14). Catalysed by 5-methyltetrahydropteroyltriglutamate--homocysteine methyltransferase: BTF1_18320.
* D-Glycerate <=> 2-Phospho-D-glycerate. D-Glycerate + ATP <=> 2-Phospho-D-glycerate + ADP (R08572, EC 2.7.1.165). Catalysed by glycerate 2-kinase: BTF1_26795.
* 2-Phospho-D-glycerate <=> Phosphoenolpyruvate. 2-Phospho-D-glycerate <=> Phosphoenolpyruvate + H2O (R00658, EC 4.2.1.11). Catalysed by enolase 1/2/3: eno (BTF1_24060).
* 2-Phospho-D-glycerate <=> 3-Phospho-D-glycerate (R01518, EC 5.4.2.11, 5.4.2.12). Catalysed by 2,3-bisphosphoglycerate-dependent phosphoglycerate mutase: BTF1_06200, BTF1_07710, gpmA (BTF1_09520), BTF1_16785, BTF1_23405; 2,3-bisphosphoglycerate-independent phosphoglycerate mutase: BTF1_24065.
* Ammonia <=> Carbamoyl phosphate. ATP + Ammonia + HCO3- <=> ADP + Carbamoyl phosphate + H2O (R00150, EC 2.7.2.2). Catalysed by carbamate kinase: BTF1_27955.
* Ammonia <=> L-Glutamine. L-Glutamine + H2O <=> L-Glutamate + Ammonia (R00256, EC 3.5.1.2, 6.3.5.5). Catalysed by glutaminase: BTF1_00215, BTF1_13125; carbamoyl-phosphate synthase large subunit: carB; carbamoyl-phosphate synthase small subunit: BTF1_17730; phosphoribosylformylglycinamidine synthase subunit PurQ / glutaminase: BTF1_27525.
* L-Proline <=> (S)-1-Pyrroline-5-carboxylate. L-Proline + NAD+ <=> (S)-1-Pyrroline-5-carboxylate + NADH + H+ (R01248, EC 1.5.1.2). Catalysed by pyrroline-5-carboxylate reductase: BTF1_12410, BTF1_13090, BTF1_19000, BTF1_26960.
* L-Proline <=> (S)-1-Pyrroline-5-carboxylate. L-Proline + NADP+ <=> (S)-1-Pyrroline-5-carboxylate + NADPH + H+ (R01251, EC 1.5.1.2). Catalysed by pyrroline-5-carboxylate reductase: BTF1_12410, BTF1_13090, BTF1_19000, BTF1_26960.
* L-Proline <=> (S)-1-Pyrroline-5-carboxylate. L-Proline + Quinone <=> (S)-1-Pyrroline-5-carboxylate + Hydroquinone (R01253, EC 1.5.5.2). Catalysed by proline dehydrogenase: BTF1_23575.
* ATP + Glycerol <=> ADP + sn-Glycerol 3-phosphate (R00847, EC 2.7.1.30). Catalysed by glycerol kinase: glpK (BTF1_02930).
* ATP + Glycerone <=> ADP + Glycerone phosphate (R01011, EC 2.7.1.29). Catalysed by triose/dihydroxyacetone kinase / FAD-AMP lyase (cyclizing): BTF1_02600.
* Links D-Glyceraldehyde and D-Glycerate. D-Glyceraldehyde + NAD+ + H2O <=> D-Glycerate + NADH + H+ (R01752, EC 1.2.1.3). Catalysed by aldehyde dehydrogenase (NAD+): BTF1_04130, BTF1_11690, BTF1_15525.
* Links Triacylglycerol and 1,2-Diacyl-sn-glycerol. Triacylglycerol + H2O <=> 1,2-Diacyl-sn-glycerol + Fatty acid (R02250, EC 3.1.1.3). Catalysed by triacylglycerol lipase: BTF1_10260, BTF1_22945.
* CDP-diacylglycerol <=> Phosphatidylserine. CDP-diacylglycerol + L-Serine <=> CMP + Phosphatidylserine (R01800, EC 2.7.8.8). Catalysed by CDP-diacylglycerol---serine O-phosphatidyltransferase: BTF1_02565, BTF1_04785.
* Phosphatidylserine <=> Phosphatidylethanolamine. Phosphatidylserine <=> Phosphatidylethanolamine + CO2 (R02055, EC 4.1.1.65). Catalysed by phosphatidylserine decarboxylase: BTF1_20305.
* Phosphatidate <=> CDP-diacylglycerol. CTP + Phosphatidate <=> Diphosphate + CDP-diacylglycerol (R01799, EC 2.7.7.41). Catalysed by phosphatidate cytidylyltransferase: BTF1_17400.

The pathway described above: Biosynthesis of secondary metabolites - Bacillus thuringiensis HD-789
KEGG pathway btn01110
